A KEGG organism pathway
Organism: Agrobacterium pusense IRBG74 (Prokaryotes > Bacteria > Alphaproteobacteria > Agrobacterium)
Genes are placed on KEGG's reference pathway by orthology. The organism may not use every step.
Only part of this genome's gene assignments is listed here.

## Interactions and regulation (reference wiring, genes placed by orthology)
  iscS/nifS activates BN877_I1198 [TST].
  moaD binds BN877_I0071 [moeB].
  moaD activates moaE.
  iscS/nifS activates BN877_I0071 [moeB].

## Genes
  trmU (BN877_II0650): tRNA (5-methylaminomethyl-2-thiouridylate)-methyltransferase [K00566; EC 2.8.1.13]
  BN877_I1198: Thiosulfate sulfurtransferase [K01011; EC 2.8.1.1, 2.8.1.2]
  thiS (BN877_I2653): sulfur carrier protein [K03154]
  moaE (BN877_I1116): Molybdenum cofactor biosynthesis protein E [K03635; EC 2.8.1.12]
  moaD (BN877_I1117): sulfur-carrier protein [K03636]
  moaC (BN877_I1649): molybdenum cofactor biosynthesis protein C [K03637; EC 4.6.1.17]
  moaB (BN877_I0598): Molybdenum cofactor biosynthesis protein B [K03638; EC 2.7.7.75]
  moaA (BN877_I1655): Molybdenum cofactor biosynthesis protein A [K03639; EC 4.1.99.22]
  iscS (BN877_I1933): Cysteine desulfurase [K04487; EC 2.8.1.7]
  nifS (BN877_p0296): cysteine desulfurase (Nitrogenase metalloclusters biosynthesis protein nifS) [K04487; EC 2.8.1.7]
  BN877_I0071: putative Molybdopterin biosynthesis protein moeB [K21029; EC 2.7.7.80]

The pathway described above: Sulfur relay system - Agrobacterium pusense IRBG74
KEGG pathway rir04122
Class: Genetic Information Processing > Folding, sorting and degradation
